Nucleotides and nucleic acids in Prevotella salivae DSM 15606
Subsystem of EMBL GEMs Prevotella salivae DSM 15606, a genome-scale metabolic model of Prevotella salivae DSM 15606. It holds 5 reactions and 2 genes.
The model file names no subsystems; reactions are grouped by the subsystem or pathway that their identifiers have in BiGG, VMH, KEGG or MetaCyc, so a group may be only a fragment of its pathway.

- H2O + 3'-AMP -> Adenosine + Phosphate in the cytosol. 3  nucleotidase  3  AMP (EC 3.1.3.6), encoded by WP_007133570.1.
- H2O + 3'-UMP -> Phosphate + Uridine in the cytosol. 3  nucleotidase  3  UMP (EC 3.1.3.6), encoded by WP_007133570.1.
- H2O + 3'-cmp -> Cytidine + Phosphate in the cytosol. 3  nucleotidase  3  cMP (EC 3.1.3.6), encoded by WP_007133570.1.
- H2O + 3'-GMP -> Guanosine + Phosphate in the cytosol. 3  nucleotidase  guanosine 3  phosphate (EC 3.1.3.6), encoded by WP_007133570.1.
- ATP + Deoxycytidine -> ADP + DCMP + H+ in the cytosol. Deoxycytidine kinase (EC 2.7.1.145, 2.7.1.213, 2.7.1.74), encoded by WP_007134449.1.

Genes: WP_007133570.1, WP_007134449.1